Cardiolipin Biosynthesis CL(i-12:0/a-25:0/i-24:0/a-25:0)[rac] (SMP0551178)

Organism: Bos taurus
Category: Metabolite Pathway / Metabolic
Propagated by homology from SMP0372318

Description
Cardiolipin (CL) is an important component of the inner mitochondrial membrane where it constitutes about 20% of the total lipid composition. It is essential for the optimal function of numerous enzymes that are involved in mitochondrial energy metabolism (Wikipedia). Cardiolipin biosynthesis occurs mainly in the mitochondria, but there also exists an alternative synthesis route for CDP-diacylglycerol that takes place in the endoplasmic reticulum. This second route may supplement this pathway. All membrane-localized enzymes are coloured dark green in the image. First, dihydroxyacetone phosphate (or glycerone phosphate) from glycolysis is used by the cytosolic enzyme glycerol-3-phosphate dehydrogenase [NAD(+)] to synthesize sn-glycerol 3-phosphate. Second, the mitochondrial outer membrane enzyme glycerol-3-phosphate acyltransferase esterifies an acyl-group to the sn-1 position of sn-glycerol 3-phosphate to form 1-acyl-sn-glycerol 3-phosphate (lysophosphatidic acid or LPA). Third, the enzyme 1-acyl-sn-glycerol-3-phosphate acyltransferase converts LPA into phosphatidic acid (PA or 1,2-diacyl-sn-glycerol 3-phosphate) by esterifying an acyl-group to the sn-2 position of the glycerol backbone. PA is then transferred to the inner mitochondrial membrane to continue cardiolipin synthesis. Fourth, magnesium-dependent phosphatidate cytidylyltransferase catalyzes the conversion of PA into CDP-diacylglycerol. Fifth, CDP-diacylglycerol--glycerol-3-phosphate 3-phosphatidyltransferase synthesizes phosphatidylglycerophosphate (PGP). Sixth, phosphatidylglycerophosphatase and protein-tyrosine phosphatase dephosphorylates PGP to form phosphatidylglycerol (PG). Last, cardiolipin synthase catalyzes the synthesis of cardiolipin by transferring a phosphatidyl group from a second CDP-diacylglycerol to PG. It requires a divalent metal cation cofactor.

Reactions among these elements
1. Dihydroxyacetone phosphate + NADH => Glycerol 3-phosphate + NAD; catalyst: Glycerol-3-phosphate dehydrogenase [NAD(+)], cytoplasmic (GPD1)
2. Isododecanoyl-CoA + Glycerol 3-phosphate => Coenzyme A + LysoPA(i-12:0/0:0); catalyst: Glycerol-3-phosphate acyltransferase
3. LysoPA(i-12:0/0:0) + Anteisopentacosanoyl-CoA => PA(i-12:0/a-25:0) + Coenzyme A; catalyst: 1-Acyl-sn-glycerol-3-phosphate acyltransferase epsilon
4. Cytidine triphosphate + PA(i-12:0/a-25:0) => Pyrophosphate + CDP-DG(i-12:0/a-25:0); catalyst: Phosphatidate cytidylyltransferase 2
5. CDP-DG(i-12:0/a-25:0) + Glycerol 3-phosphate => PGP(i-12:0/a-25:0) + Cytidine monophosphate; catalyst: CDP-diacylglycerol--glycerol-3-phosphate 3-phosphatidyltransferase, mitochondrial

Proteins
Glycerol-3-phosphate dehydrogenase [NAD(+)], cytoplasmic (GPD1, Q5EA88); Glycerol-3-phosphate dehydrogenase [NAD(+)], cytoplasmic (GPD1, Q2HJE6); Phosphatidate cytidylyltransferase 2 (CDS2, A0JNC1); CDP-diacylglycerol--glycerol-3-phosphate 3-phosphatidyltransferase, mitochondrial (PGS1, Q2KJ28); Glycerol-3-phosphate acyltransferase; 1-Acyl-sn-glycerol-3-phosphate acyltransferase epsilon; Phosphatidylglycerophosphatase and protein-tyrosine phosphatase 1; Cardiolipin synthase

Genes in the diagram
GPAM, AGPAT4, PTPMT1, CRLS1

Metabolites
Anteisopentacosanoyl-CoA; CDP-DG(i-12:0/a-25:0); CDP-DG(i-24:0/a-25:0); Coenzyme A; Cytidine monophosphate; Cytidine triphosphate; Dihydroxyacetone phosphate; Glycerol 3-phosphate; Hydrogen Ion; Isododecanoyl-CoA; LysoPA(i-12:0/0:0); NAD; NADH; PA(i-12:0/a-25:0); PG(16:0/16:0); PGP(i-12:0/a-25:0); Phosphate; Pyrophosphate; Water

References
PMID 16305752, PMID 16276094, PMID 19393038